21025 (SBRG/Pseudomonas_putida_GEMs): Fatty Acid Metabolism
Organism: an organism or community that the file does not name
140 reactions and 13 genes.
The model file names no subsystems; reactions are grouped by the subsystem or pathway that their identifiers have in BiGG, VMH, KEGG or MetaCyc, so a group may be only a fragment of its pathway.

1. acyl CoA dehydrogenase acyl CoA dehydrogenase oleicyl CoA C181d9, EC 1.3.99.2
   Flavin adenine dinucleotide oxidized + Octadecenoyl-CoA (n-C18:1CoA) <=> Flavin adenine dinucleotide reduced + Trans cis octadeca 2 9 dienoyl CoA  (cytosol)
   Genes: PP_1893

2. 3 hydroxyacyl CoA dehydratase 3 hydroxy 9Z octadecenyl CoA, EC 4.2.1.17
   S 3 hydroxy 9Z octadecenyl CoA <=> H2O + Trans cis octadeca 2 9 dienoyl CoA  (cytosol)
   Genes: PP_2136 or PP_2217

3. 3 hydroxyacyl CoA dehydratase 3 hydroxy 11Z octadecenyl CoA, EC 4.2.1.17
   3 hydroxy 11Z octadecenyl CoA <=> H2O + Trans cis octadeca 2 11 dienoyl CoA  (cytosol)
   Genes: PP_2136 or PP_2217

4. acyl CoA dehydrogenase vaccenyl CoA, EC 1.3.99.2
   Flavin adenine dinucleotide oxidized + Vaccenyl coenzyme A <=> Flavin adenine dinucleotide reduced + Trans cis octadeca 2 11 dienoyl CoA  (cytosol)
   Genes: PP_1893

5. 3 hydroxyacyl CoA dehydratase 3 hydroxy 9Z hexadecenyl CoA, EC 4.2.1.17
   S 3 hydroxy 9Z hexadecenyl CoA <=> H2O + (E)-hexadec-2-enoyl-CoA  (cytosol)
   Genes: PP_2136 or PP_2217

6. acyl CoA dehydrogenase cis hexadec 9 enoyl CoA, EC 1.3.99.2
   Flavin adenine dinucleotide oxidized + Hexadecenoyl-CoA (n-C16:1CoA) <=> Flavin adenine dinucleotide reduced + (E)-hexadec-2-enoyl-CoA  (cytosol)
   Genes: PP_1893

7. 3 hydroxyacyl CoA dehydratase 3 hydroxy 7Z tetradecenyl CoA, EC 4.2.1.17
   S 3 hydroxy 7Z tetradecenyl CoA <=> H2O + Trans cis tetradeca 2 7 dienoyl CoA  (cytosol)
   Genes: PP_2136 or PP_2217

8. acyl CoA dehydrogenase cis tetradec 7 enoyl CoA, EC 1.3.99.2
   Flavin adenine dinucleotide oxidized + Tetradecenoyl-CoA (n-C14:1CoA) <=> Flavin adenine dinucleotide reduced + Trans cis tetradeca 2 7 dienoyl CoA  (cytosol)
   Genes: PP_1893

9. 3 hydroxyacyl CoA dehydratase 3 hydroxy 5Z dodedecenyl CoA, EC 4.2.1.17
   S 3 hydroxy 5Z dodedecenyl CoA <=> Trans cis dodedeca 2 5 dienoyl CoA + H2O  (cytosol)
   Genes: PP_2136 or PP_2217

10. acyl CoA dehydrogenase cis dodedec 5 enoyl CoA C121d5, EC 1.3.99.2
   Cis dodedec 5 enoyl CoA + Flavin adenine dinucleotide oxidized <=> Trans cis dodedeca 2 5 dienoyl CoA + Flavin adenine dinucleotide reduced  (cytosol)
   Genes: PP_1893

11. 3 hydroxyacyl CoA dehydratase 3 hydroxy 7Z hexadecenyl CoA, EC 4.2.1.17
   S 3 hydroxy 7Z hexadecenyl CoA <=> H2O + Trans cis hexadeca 2 7 dienoyl CoA  (cytosol)
   Genes: PP_2136 or PP_2217

12. acyl CoA dehydrogenase cis hexadec 7 enoyl CoA, EC 1.3.99.2
   Flavin adenine dinucleotide oxidized + Cis hexadec 7 enoyl CoA <=> Flavin adenine dinucleotide reduced + Trans cis hexadeca 2 7 dienoyl CoA  (cytosol)
   Genes: PP_1893

13. 3 hydroxyacyl CoA dehydratase 3 hydroxy 5Z tetradecenyl CoA, EC 4.2.1.17
   3-hydroxy-(5Z)-dodecenoyl-CoA <=> H2O + Trans cis tetradeca 2 5 dienoyl CoA  (cytosol)
   Genes: PP_2136 or PP_2217

14. acyl CoA dehydrogenase cis tetradec 5 enoyl CoA, EC 1.3.99.2
   Flavin adenine dinucleotide oxidized + Cis tetradec 5 enoyl CoATetradecenoyl CoA n C141d5CoA <=> Flavin adenine dinucleotide reduced + Trans cis tetradeca 2 5 dienoyl CoA  (cytosol)
   Genes: PP_1893

15. 3 hydroxyacyl CoA dehydratase 3 hydroxy 6Z octadecenyl CoA, EC 4.2.1.17
   S 3 hydroxy 6Z octadecenyl CoA <=> H2O + Trans cis octadeca 2 6 dienoyl CoA  (cytosol)
   Genes: PP_2136 or PP_2217

16. acyl CoA dehydrogenase petroselenyl CoA, EC 1.3.99.2
   Flavin adenine dinucleotide oxidized + Petroselenic coenzyme A <=> Flavin adenine dinucleotide reduced + Trans cis octadeca 2 6 dienoyl CoA  (cytosol)
   Genes: PP_1893

17. 3 hydroxyacyl CoA dehydratase 3 hydroxy 4Z hexadecenyl CoA, EC 4.2.1.17
   S 3 hydroxy 4Z hexadecenyl CoA <=> H2O + Trans cis hexadeca 2 4 dienoyl CoA  (cytosol)
   Genes: PP_2136 or PP_2217

18. acyl CoA dehydrogenase cis hexadec 4 enoyl CoA, EC 1.3.99.2
   Flavin adenine dinucleotide oxidized + Cis hexadec 4 enoyl CoA <=> Flavin adenine dinucleotide reduced + Trans cis hexadeca 2 4 dienoyl CoA  (cytosol)
   Genes: PP_1893

19. 3 hydroxyacyl CoA dehydratase 3 hydroxy 9Z 12Z octadec dienyl CoA, EC 4.2.1.17
   S 3 hydroxy 9Z 12Z octadecedienyl CoA <=> H2O + Trans cis cis octadeca 2 9 12 trienoyl CoA  (cytosol)
   Genes: PP_2136 or PP_2217

20. acyl CoA dehydrogenase linoleic coenzyme A, EC 1.3.99.2
   Flavin adenine dinucleotide oxidized + Linoleic coenzyme A <=> Flavin adenine dinucleotide reduced + Trans cis cis octadeca 2 9 12 trienoyl CoA  (cytosol)
   Genes: PP_1893

21. 3 hydroxyacyl CoA dehydratase 3 hydroxy 7Z 10Z hexadec dienyl CoA, EC 4.2.1.17
   3-hydroxy-(7Z,10Z)-hexadecadienoyl-CoA <=> H2O + Trans cis cis hexadeca 2 7 10 trienoyl CoA  (cytosol)
   Genes: PP_2136 or PP_2217

22. acyl CoA dehydrogenase cis cis hexadec 7 10 dienoyl CoA, EC 1.3.99.2
   Flavin adenine dinucleotide oxidized + Cis cis hexadec 7 10 dienoyl CoA <=> Flavin adenine dinucleotide reduced + Trans cis cis hexadeca 2 7 10 trienoyl CoA  (cytosol)
   Genes: PP_1893

23. 3 hydroxyacyl CoA dehydratase 3 hydroxy 5Z 8Z tetradec dienyl CoA, EC 4.2.1.17
   S 3 hydroxy 5Z 8Z tetradecedienyl CoA <=> H2O + Trans cis cis tetradec 2 5 8 trienoyl CoA  (cytosol)
   Genes: PP_2136 or PP_2217

24. acyl CoA dehydrogenase cis cis tetradec 5 8 dienoyl CoA, EC 1.3.99.2
   Flavin adenine dinucleotide oxidized + Cis cis tetradec 5 8 dienoyl CoA <=> Flavin adenine dinucleotide reduced + Trans cis cis tetradec 2 5 8 trienoyl CoA  (cytosol)
   Genes: PP_1893

25. 3 hydroxyacyl CoA dehydratase 3 hydroxy 6Z dodedecenyl CoA, EC 4.2.1.17
   S 3 hydroxy 6Z dodedecenyl CoA <=> Trans cis dodedec 2 6 dienoyl CoA + H2O  (cytosol)
   Genes: PP_2136 or PP_2217

26. 3 hydroxyacyl CoA dehydratase 3 hydroxy 4Z decenyl CoA, EC 4.2.1.17
   3 Hydroxy 4Z decenoyl CoA <=> 2 trans 4 cis decadienoyl CoA + H2O  (cytosol)
   Genes: PP_2136 or PP_2217

27. 2 4 dienoyl CoA reductase, EC 1.3.1.34
   2 trans 4 cis decadienoyl CoA + H+ + Nicotinamide adenine dinucleotide phosphate - reduced => Trans-Dec-2-enoyl-CoA + Nicotinamide adenine dinucleotide phosphate  (cytosol)
   Genes: PP_2008

28. acyl CoA dehydrogenase 4 cis decenoyl CoA, EC 1.3.99.2
   4 cis decenoyl CoA + Flavin adenine dinucleotide oxidized <=> 2 trans 4 cis decadienoyl CoA + Flavin adenine dinucleotide reduced  (cytosol)
   Genes: PP_1893

29. fatty acid CoA ligase dodecanoate, EC 6.2.1.3
   ATP + Coenzyme A + Dodecanoate (n-C12:0) => AMP + Dodecanoyl-CoA (n-C12:0CoA) + Diphosphate  (cytosol)
   Genes: PP_4549 or PP_4550

30. fatty acid CoA ligase tetradecenoate, EC 6.2.1.3
   ATP + Coenzyme A + Tetradecenoate (n-C14:1) => AMP + Diphosphate + Tetradecenoyl-CoA (n-C14:1CoA)  (cytosol)
   Genes: PP_4549 or PP_4550

31. fatty acid CoA ligase octadecenoate transport via vectoral Co A coupling, EC 6.2.1.3
   ATP [cytosol] + Coenzyme A [cytosol] + H+ [compartment p] + Vaccenic acid [compartment p] => AMP [cytosol] + H+ [cytosol] + Diphosphate [cytosol] + Vaccenyl coenzyme A [cytosol]
   Genes: PP_4549 or PP_4550 or PP_2213

32. fatty acid CoA thioesterase vaccenic acic
   H2O + Vaccenyl coenzyme A => Coenzyme A + H+ + Vaccenic acid  (cytosol)
   Genes: PP_4762

33. fatty acid CoA ligase petroselenic acid transport via vectoral Co A coupling, EC 6.2.1.3
   ATP [cytosol] + Coenzyme A [cytosol] + H+ [compartment p] + Petroselaidic acid [compartment p] => AMP [cytosol] + H+ [cytosol] + Diphosphate [cytosol] + Petroselenic coenzyme A [cytosol]
   Genes: PP_4549 or PP_4550 or PP_2213

34. fatty acid CoA ligase linoleic acid transport via vectoral Co A coupling, EC 6.2.1.3
   ATP [cytosol] + Coenzyme A [cytosol] + H+ [compartment p] + Linoleic acid (all cis C18:2) n-6 [compartment p] => AMP [cytosol] + H+ [cytosol] + Linoleic coenzyme A [cytosol] + Diphosphate [cytosol]
   Genes: PP_4549 or PP_4550 or PP_2213

35. fatty acid CoA thioesterase linoleic acid, EC 3.1.2, 3.1.2.2
   H2O + Linoleic coenzyme A => Coenzyme A + H+ + Linoleic acid (all cis C18:2) n-6  (cytosol)
   Genes: PP_4762

36. fatty acid CoA ligase hexanoate, EC 6.2.1.3
   ATP + Coenzyme A + Hexanoate (n-C6:0) => AMP + Hexanoyl-CoA (n-C6:0CoA) + Diphosphate  (cytosol)
   Genes: PP_4549 or PP_4550

37. fatty acid CoA ligase heptanoate transport via vectoral Co A coupling, EC 6.2.1.3
   ATP [cytosol] + Coenzyme A [cytosol] + H+ [compartment p] + Heptanoate [compartment p] => AMP [cytosol] + H+ [cytosol] + Heptanoyl-COA [cytosol] + Diphosphate [cytosol]
   Genes: PP_2213 or PP_4549 or PP_4550

38. acyl CoA dehydrogenase heptanoyl CoA, EC 1.3.99.2
   Flavin adenine dinucleotide oxidized + Heptanoyl-COA <=> Flavin adenine dinucleotide reduced + Hep 2 enoyl CoA  (cytosol)
   Genes: PP_1893

39. 3 hydroxyacyl CoA dehydratase 3 hydroxyheptanoyl CoA, EC 4.2.1.17
   H2O + Hep 2 enoyl CoA <=> 3 Hydroxyheptanoyl CoA  (cytosol)
   Genes: PP_2136 or PP_2217

40. 3 hydroxyacyl CoA dehydrogenase 3 oxoheptaryl CoA, EC 1.1.1.35
   3 Hydroxyheptanoyl CoA + Nicotinamide adenine dinucleotide => 3 oxoheptanoyl CoA + H+ + Nicotinamide adenine dinucleotide - reduced  (cytosol)
   Genes: PP_2136 or PP_2214

41. acetyl CoA C acyltransferase 3 oxoheptaryl CoA, EC 2.3.1.16
   3 oxoheptanoyl CoA + Coenzyme A => Acetyl-CoA + Pentanoyl-CoA  (cytosol)
   Genes: PP_2137 or PP_2215

42. fatty acid CoA thioesterase pentanoate
   H2O + Pentanoyl-CoA => Coenzyme A + H+ + Pentanoate  (cytosol)
   Genes: PP_4762

43. fatty acid CoA ligase pentanoate, EC 6.2.1.3
   ATP + Coenzyme A + Pentanoate => AMP + Diphosphate + Pentanoyl-CoA  (cytosol)
   Genes: PP_4549 or PP_4550

44. fatty acid CoA thioesterase heptanoate
   H2O + Heptanoyl-COA => Coenzyme A + H+ + Heptanoate  (cytosol)
   Genes: PP_4762

45. fatty acid CoA ligase heptanoate, EC 6.2.1.3
   ATP + Coenzyme A + Heptanoate => AMP + Heptanoyl-COA + Diphosphate  (cytosol)
   Genes: PP_4549 or PP_4550

46. fatty acid CoA ligase nonanoic acid transport via vectoral Co A coupling, EC 6.2.1.3
   ATP [cytosol] + Coenzyme A [cytosol] + H+ [compartment p] + Nonanoate [compartment p] => AMP [cytosol] + H+ [cytosol] + Nonanoyl CoA [cytosol] + Diphosphate [cytosol]
   Genes: PP_2213 or PP_4549 or PP_4550

47. acyl CoA dehydrogenase nonanoyl CoA, EC 1.3.99.2
   Flavin adenine dinucleotide oxidized + Nonanoyl CoA <=> Flavin adenine dinucleotide reduced + Nona 2 enoyl CoA  (cytosol)
   Genes: PP_1893

48. 3 hydroxyacyl CoA dehydratase 3 hydroxynonanoyl CoA, EC 4.2.1.17
   H2O + Nona 2 enoyl CoA <=> 3 Hydroxynonanoyl CoA  (cytosol)
   Genes: PP_2217 or PP_2136

49. 3 hydroxyacyl CoA dehydrogenase 3 oxononaryl CoA, EC 1.1.1.35
   3 Hydroxynonanoyl CoA + Nicotinamide adenine dinucleotide => 3 Oxononanoyl CoA + H+ + Nicotinamide adenine dinucleotide - reduced  (cytosol)
   Genes: PP_2136 or PP_2214

50. acetyl CoA C acyltransferase 3 oxononaryl CoA, EC 2.3.1.16
   3 Oxononanoyl CoA + Coenzyme A => Acetyl-CoA + Heptanoyl-COA  (cytosol)
   Genes: PP_2137 or PP_2215

51. fatty acid CoA thioesterase nonanoate
   H2O + Nonanoyl CoA => Coenzyme A + H+ + Nonanoate  (cytosol)
   Genes: PP_4762

52. fatty acid CoA ligase nonanoic acid, EC 6.2.1.3
   ATP + Coenzyme A + Nonanoate => AMP + Nonanoyl CoA + Diphosphate  (cytosol)
   Genes: PP_4549 or PP_4550

53. fatty acid CoA ligase Phenyl decanoate transport via vectoral Co A coupling, EC 6.2.1.3
   ATP [cytosol] + Coenzyme A [cytosol] + H+ [compartment p] + 10 Phenyldecanoic acid [compartment p] => AMP [cytosol] + H+ [cytosol] + Phenyl Decanoyl CoA Phe C100CoA [cytosol] + Diphosphate [cytosol]
   Genes: PP_4549 or PP_4550 or PP_2213

54. acyl CoA dehydrogenase Phenyldecanoyl CoA, EC 1.3.99.2
   Flavin adenine dinucleotide oxidized + Phenyl Decanoyl CoA Phe C100CoA <=> Flavin adenine dinucleotide reduced + Phenyl deca 2 enoyl CoA  (cytosol)
   Genes: PP_1893 or PP_0368

55. 3 hydroxyacyl CoA dehydratase 3 hydroxyphenyldecanoyl CoA, EC 4.2.1.17
   H2O + Phenyl deca 2 enoyl CoA <=> 3 Hydroxyphenyldecanoyl CoA  (cytosol)
   Genes: PP_2136 or PP_2217

56. 3 hydroxyacyl CoA dehydrogenase 3 oxophenydecanoyl CoA, EC 1.1.1.35
   3 Hydroxyphenyldecanoyl CoA + Nicotinamide adenine dinucleotide => 3 Oxophenyldecanoyl CoA + H+ + Nicotinamide adenine dinucleotide - reduced  (cytosol)
   Genes: PP_2136

57. acetyl CoA C acyltransferase 3 oxophenyldecanoyl CoA, EC 2.3.1.16
   3 Oxophenyldecanoyl CoA + Coenzyme A => Acetyl-CoA + Phenyl Octanoyl CoA Phe C80CoA  (cytosol)
   Genes: PP_2137

58. acyl CoA dehydrogenase Phenyloctanoyl CoA, EC 1.3.99.2
   Flavin adenine dinucleotide oxidized + Phenyl Octanoyl CoA Phe C80CoA <=> Flavin adenine dinucleotide reduced + Phenyl octa 2 enoyl CoA  (cytosol)
   Genes: PP_1893 or PP_0368

59. 3 hydroxyacyl CoA dehydratase 3 hydroxyphenyloctanoyl CoA, EC 4.2.1.17
   H2O + Phenyl octa 2 enoyl CoA <=> 3 Hydroxyphenyloctanoyl CoA  (cytosol)
   Genes: PP_2217 or PP_2136

60. 3 hydroxyacyl CoA dehydrogenase 3 oxophenyoctanoyl CoA, EC 1.1.1.35
   3 Hydroxyphenyloctanoyl CoA + Nicotinamide adenine dinucleotide => 3 Oxophenyloctanoyl CoA + H+ + Nicotinamide adenine dinucleotide - reduced  (cytosol)
   Genes: PP_2136

61. acetyl CoA C acyltransferase 3 oxophenyloctanoyl CoA, EC 2.3.1.16
   3 Oxophenyloctanoyl CoA + Coenzyme A => Acetyl-CoA + Phenyl Hexanoyl CoA Phe C160CoA  (cytosol)
   Genes: PP_2137

62. acyl CoA dehydrogenase Phenylhexanoyl CoA, EC 1.3.99.2
   Flavin adenine dinucleotide oxidized + Phenyl Hexanoyl CoA Phe C160CoA <=> Flavin adenine dinucleotide reduced + Phenyl hexa 2 enoyl CoA  (cytosol)
   Genes: PP_1893 or PP_0368

63. 3 hydroxyacyl CoA dehydratase 3 hydroxyphenylhexanoyl CoA, EC 4.2.1.17
   H2O + Phenyl hexa 2 enoyl CoA <=> 3 Hydroxyphenylhexanoyl CoA  (cytosol)
   Genes: PP_2217 or PP_2136

64. 3 hydroxyacyl CoA dehydrogenase 3 oxophenyhexanoyl CoA, EC 1.1.1.35
   3 Hydroxyphenylhexanoyl CoA + Nicotinamide adenine dinucleotide => 3 Oxophenylhexanoyl CoA + H+ + Nicotinamide adenine dinucleotide - reduced  (cytosol)
   Genes: PP_2136

65. acetyl CoA C acyltransferase 3 oxophenylhexanoyl CoA, EC 2.3.1.16
   3 Oxophenylhexanoyl CoA + Coenzyme A => Acetyl-CoA + 4 Phenyl butyryl CoA Phe C4CoA  (cytosol)
   Genes: PP_2137

66. acyl CoA dehydrogenase Phenylbutyryl CoA, EC 1.3.99.2
   Flavin adenine dinucleotide oxidized + 4 Phenyl butyryl CoA Phe C4CoA <=> Flavin adenine dinucleotide reduced + 4 Phenyl but 2 enoyl CoA  (cytosol)
   Genes: PP_1893 or PP_0368

67. 3 hydroxyacyl CoA dehydratase 3 hydroxyphenylbutyryl CoA, EC 4.2.1.17
   H2O + 4 Phenyl but 2 enoyl CoA <=> 3 Hydroxyphenylbutanoyl CoA  (cytosol)
   Genes: PP_2217 or PP_2136

68. 3 hydroxyacyl CoA dehydrogenase 3 oxophenybutyryl CoA, EC 1.1.1.35
   3 Hydroxyphenylbutanoyl CoA + Nicotinamide adenine dinucleotide => 3 Oxophenylbutanoyl CoA + H+ + Nicotinamide adenine dinucleotide - reduced  (cytosol)
   Genes: PP_2136

69. acetyl CoA C acyltransferase 3 oxophenylbutyryl CoA, EC 2.3.1.16
   3 Oxophenylbutanoyl CoA + Coenzyme A => Acetyl-CoA + Phenylacetyl-CoA  (cytosol)
   Genes: PP_2137

70. fatty acid CoA ligase Phenyl pentanoate transport via vectoral Co A coupling, EC 6.2.1.3
   ATP [cytosol] + Coenzyme A [cytosol] + H+ [compartment p] + 5 phenylvaleric acid [compartment p] => AMP [cytosol] + H+ [cytosol] + Diphosphate [cytosol] + Phenyl Pentanoyl CoA Phe C50CoA [cytosol]
   Genes: PP_4549 or PP_4550 or PP_2213

71. acyl CoA dehydrogenase Phenylpentanoyl CoA, EC 1.3.99.2
   Flavin adenine dinucleotide oxidized + Phenyl Pentanoyl CoA Phe C50CoA <=> Flavin adenine dinucleotide reduced + Phenyl pent 2 enoyl CoA  (cytosol)
   Genes: PP_1893 or PP_0368

72. 3 hydroxyacyl CoA dehydratase 3 hydroxyphenylpentanoyl CoA, EC 4.2.1.17
   H2O + Phenyl pent 2 enoyl CoA <=> 3 Hydroxyphenylpentanoyl CoA  (cytosol)
   Genes: PP_2136 or PP_2217

73. 3 hydroxyacyl CoA dehydrogenase 3 oxophenypentanoyl CoA, EC 1.1.1.35
   3 Hydroxyphenylpentanoyl CoA + Nicotinamide adenine dinucleotide => 3 Oxophenylpentanoyl CoA + H+ + Nicotinamide adenine dinucleotide - reduced  (cytosol)
   Genes: PP_2136

74. acetyl CoA C acyltransferase 3 oxophenylpentaoyl CoA, EC 2.3.1.16
   3 Oxophenylpentanoyl CoA + Coenzyme A => Acetyl-CoA + 3 Phenyl propionyl CoA Phe C30 CoA  (cytosol)
   Genes: PP_2137

75. acyl CoA dehydrogenase Phenylpropionyl CoA, EC 1.3.99.2
   Flavin adenine dinucleotide oxidized + 3 Phenyl propionyl CoA Phe C30 CoA <=> Cinnamoyl CoA + Flavin adenine dinucleotide reduced  (cytosol)
   Genes: PP_1893 or PP_0368

76. Cinnamoyl CoA Hydrolase
   Cinnamoyl CoA + H2O => Trans-Cinnamate + Coenzyme A + H+  (cytosol)

77. fatty acid CoA ligase Phenyl hexanoate transport via vectoral Co A coupling, EC 6.2.1.3
   ATP [cytosol] + Coenzyme A [cytosol] + H+ [compartment p] + 6 Phenylhexanoic acid [compartment p] => AMP [cytosol] + H+ [cytosol] + Phenyl Hexanoyl CoA Phe C160CoA [cytosol] + Diphosphate [cytosol]
   Genes: PP_4549 or PP_4550 or PP_2213

78. fatty acid CoA ligase Phenyl heptanoate transport via vectoral Co A coupling, EC 6.2.1.3
   ATP [cytosol] + Coenzyme A [cytosol] + H+ [compartment p] + 7 Phenylheptanoic acid [compartment p] => AMP [cytosol] + H+ [cytosol] + Phenyl Heptanoyl CoA Phe C70CoA [cytosol] + Diphosphate [cytosol]
   Genes: PP_4549 or PP_4550 or PP_2213

79. acyl CoA dehydrogenase Phenylheptanoyl CoA, EC 1.3.99.2
   Flavin adenine dinucleotide oxidized + Phenyl Heptanoyl CoA Phe C70CoA <=> Flavin adenine dinucleotide reduced + Phenyl hepta 2 enoyl CoA  (cytosol)
   Genes: PP_1893 or PP_0368

80. 3 hydroxyacyl CoA dehydratase 3 hydroxyphenylheptanoyl CoA, EC 4.2.1.17
   H2O + Phenyl hepta 2 enoyl CoA <=> 3 Hydroxyphenylheptanoyl CoA  (cytosol)
   Genes: PP_2136 or PP_2217

81. 3 hydroxyacyl CoA dehydrogenase 3 oxophenyheptanoyl CoA, EC 1.1.1.35
   3 Hydroxyphenylheptanoyl CoA + Nicotinamide adenine dinucleotide => 3 Oxophenylheptanoyl CoA + H+ + Nicotinamide adenine dinucleotide - reduced  (cytosol)
   Genes: PP_2136

82. acetyl CoA C acyltransferase 3 oxophenylheptanoyl CoA, EC 2.3.1.16
   3 Oxophenylheptanoyl CoA + Coenzyme A => Acetyl-CoA + Phenyl Pentanoyl CoA Phe C50CoA  (cytosol)
   Genes: PP_2137

83. fatty acid CoA ligase Phenyl octanoate transport via vectoral Co A coupling, EC 6.2.1.3
   ATP [cytosol] + Coenzyme A [cytosol] + H+ [compartment p] + 8 Phenyloctanoic acid [compartment p] => AMP [cytosol] + H+ [cytosol] + Phenyl Octanoyl CoA Phe C80CoA [cytosol] + Diphosphate [cytosol]
   Genes: PP_4549 or PP_4550 or PP_2213

84. fatty acid CoA ligase Phenyl nonanoate transport via vectoral Co A coupling, EC 6.2.1.3
   ATP [cytosol] + Coenzyme A [cytosol] + H+ [compartment p] + 9 Phenylnonanoic acid [compartment p] => AMP [cytosol] + H+ [cytosol] + Phenyl nonanoyl CoA Phe C90CoA [cytosol] + Diphosphate [cytosol]
   Genes: PP_4549 or PP_4550 or PP_2213

85. acyl CoA dehydrogenase Phenylnonanoyl CoA, EC 1.3.99.2
   Flavin adenine dinucleotide oxidized + Phenyl nonanoyl CoA Phe C90CoA <=> Flavin adenine dinucleotide reduced + Phenyl nona 2 enoyl CoA  (cytosol)
   Genes: PP_1893 or PP_0368

86. 3 hydroxyacyl CoA dehydratase 3 hydroxyphenylnonanoyl CoA, EC 4.2.1.17
   H2O + Phenyl nona 2 enoyl CoA <=> 3 Hydroxyphenylnonanoyl CoA  (cytosol)
   Genes: PP_2217 or PP_2136

87. 3 hydroxyacyl CoA dehydrogenase 3 oxophenynonanoyl CoA, EC 1.1.1.35
   3 Hydroxyphenylnonanoyl CoA + Nicotinamide adenine dinucleotide => 3 Oxophenylnonanoyl CoA + H+ + Nicotinamide adenine dinucleotide - reduced  (cytosol)
   Genes: PP_2136

88. acetyl CoA C acyltransferase 3 oxophenylnonanoyl CoA, EC 2.3.1.16
   3 Oxophenylnonanoyl CoA + Coenzyme A => Acetyl-CoA + Phenyl Heptanoyl CoA Phe C70CoA  (cytosol)
   Genes: PP_2137

89. fatty acid CoA ligase 6 acetylthiohexanoate transport via vectoral Co A coupling, EC 6.2.1.3
   6 acetylthiohexanoic acid [compartment p] + ATP [cytosol] + Coenzyme A [cytosol] + H+ [compartment p] => 6 Acetylthiohexanoyl CoA [cytosol] + AMP [cytosol] + H+ [cytosol] + Diphosphate [cytosol]
   Genes: PP_4549 or PP_4550 or PP_2213

90. acyl CoA dehydrogenase 6 acetylthiohexanoyl CoA, EC 1.3.99.2
   6 Acetylthiohexanoyl CoA + Flavin adenine dinucleotide oxidized <=> 6 acetylthiohex 2 enoyl CoA + Flavin adenine dinucleotide reduced  (cytosol)
   Genes: PP_1893

91. 3 hydroxyacyl CoA dehydratase 3 hydroxy 6 acetylthiohexanoyl CoA, EC 4.2.1.17
   6 acetylthiohex 2 enoyl CoA + H2O <=> 3 Hydroxy 6 acetylthiohexanoyl CoA  (cytosol)
   Genes: PP_2217 or PP_2136

92. 3 hydroxyacyl CoA dehydrogenase 3 oxo 6acetylthiohexanoyl CoA, EC 1.1.1.35
   3 Hydroxy 6 acetylthiohexanoyl CoA + Nicotinamide adenine dinucleotide => 3 Oxo 6 acetylthiohexanoyl CoA + H+ + Nicotinamide adenine dinucleotide - reduced  (cytosol)
   Genes: PP_2136 or PP_2214

93. acetyl CoA C acyltransferase 3 oxo 6 acetylthiohexanoyl CoA, EC 2.3.1.16
   3 Oxo 6 acetylthiohexanoyl CoA + Coenzyme A => 4 Acetylthiobutanoyl CoA + Acetyl-CoA  (cytosol)
   Genes: PP_2215 or PP_2137

94. acyl CoA dehydrogenase 4 acetylthiobutanoyl CoA, EC 1.3.99.2
   4 Acetylthiobutanoyl CoA + Flavin adenine dinucleotide oxidized <=> 4 acetylthiobut 2 enoyl CoA + Flavin adenine dinucleotide reduced  (cytosol)
   Genes: PP_1893

95. 3 hydroxyacyl CoA dehydratase 3 hydroxy 4 acetylthiobutanoyl CoA, EC 4.2.1.17
   4 acetylthiobut 2 enoyl CoA + H2O <=> 3 Hydroxy 4 acetylthiobutanyl CoA  (cytosol)
   Genes: PP_2136 or PP_2217

96. 3 hydroxyacyl CoA dehydrogenase 3 oxo 11Z octadecenyl CoA, EC 1.1.1.35
   3 hydroxy 11Z octadecenyl CoA + Nicotinamide adenine dinucleotide => 3 oxo 11Z octadecenyl CoA + H+ + Nicotinamide adenine dinucleotide - reduced  (cytosol)
   Genes: PP_2214 or PP_2136

97. acetyl CoA C acyltransferase cis hexadec 9 enoyl CoA, EC 2.3.1.16
   3 oxo 11Z octadecenyl CoA + Coenzyme A => Acetyl-CoA + Hexadecenoyl-CoA (n-C16:1CoA)  (cytosol)
   Genes: PP_2137 or PP_2215

98. 3 hydroxyacyl CoA dehydrogenase 3 oxo 9Z hexadecenyl CoA, EC 1.1.1.35
   S 3 hydroxy 9Z hexadecenyl CoA + Nicotinamide adenine dinucleotide => 3 oxo 9Z hexadecenyl CoA + H+ + Nicotinamide adenine dinucleotide - reduced  (cytosol)
   Genes: PP_2214 or PP_2136

99. acetyl CoA C acyltransferase cis tetradec 7 enoyl CoA, EC 2.3.1.16
   3 oxo 9Z hexadecenyl CoA + Coenzyme A => Acetyl-CoA + Tetradecenoyl-CoA (n-C14:1CoA)  (cytosol)
   Genes: PP_2137 or PP_2215

100. 3 hydroxyacyl CoA dehydrogenase 3 oxo 7Z tetradecenyl CoA, EC 1.1.1.35
   S 3 hydroxy 7Z tetradecenyl CoA + Nicotinamide adenine dinucleotide => 3 oxo 7Z tetradecenyl CoA + H+ + Nicotinamide adenine dinucleotide - reduced  (cytosol)
   Genes: PP_2214 or PP_2136

101. acetyl CoA C acyltransferase cis dodedec 5 enoyl CoA C121d5, EC 2.3.1.16
   3 oxo 7Z tetradecenyl CoA + Coenzyme A => Acetyl-CoA + Cis dodedec 5 enoyl CoA  (cytosol)
   Genes: PP_2137 or PP_2215

102. 3 hydroxyacyl CoA dehydrogenase 3 oxo 5Z dodedecenyl CoA, EC 1.1.1.35
   S 3 hydroxy 5Z dodedecenyl CoA + Nicotinamide adenine dinucleotide => 3 oxo 5Z dodedecenyl CoA + H+ + Nicotinamide adenine dinucleotide - reduced  (cytosol)
   Genes: PP_2214 or PP_2136

103. acetyl CoA C acyltransferase cis dec 3 enoyl CoA C101d3, EC 2.3.1.16
   3 oxo 5Z dodedecenyl CoA + Coenzyme A => Acetyl-CoA + 1-decanoyl-CoA  (cytosol)
   Genes: PP_2215 or PP_2137

104. decenyl coa cis trans isomerization cis dec 3 enoyl CoA, EC 5.3.3.8
   1-decanoyl-CoA => Trans-Dec-2-enoyl-CoA  (cytosol)
   Genes: PP_2136

105. 3 hydroxyacyl CoA dehydrogenase 3 oxo 9Z octadecenyl CoA, EC 1.1.1.35
   S 3 hydroxy 9Z octadecenyl CoA + Nicotinamide adenine dinucleotide => 3 oxo 9Z octadecenyl CoA + H+ + Nicotinamide adenine dinucleotide - reduced  (cytosol)
   Genes: PP_2214 or PP_2136

106. acetyl CoA C acyltransferase cis hexadec 7 enoyl CoA, EC 2.3.1.16
   3 oxo 9Z octadecenyl CoA + Coenzyme A => Acetyl-CoA + Cis hexadec 7 enoyl CoA  (cytosol)
   Genes: PP_2137 or PP_2215

107. 3 hydroxyacyl CoA dehydrogenase 3 oxo 7Z hexadecenyl CoA, EC 1.1.1.35
   S 3 hydroxy 7Z hexadecenyl CoA + Nicotinamide adenine dinucleotide => 3 oxo 7Z hexadecenyl CoA + H+ + Nicotinamide adenine dinucleotide - reduced  (cytosol)
   Genes: PP_2214 or PP_2136

108. acetyl CoA C acyltransferase cis tetradec 5 enoyl CoA, EC 2.3.1.16
   3 oxo 7Z hexadecenyl CoA + Coenzyme A => Acetyl-CoA + Cis tetradec 5 enoyl CoATetradecenoyl CoA n C141d5CoA  (cytosol)
   Genes: PP_2137 or PP_2215

109. 3 hydroxyacyl CoA dehydrogenase 3 oxo 5Z tetradecenyl CoA, EC 1.1.1.35
   3-hydroxy-(5Z)-dodecenoyl-CoA + Nicotinamide adenine dinucleotide => 3 oxo 5Z tetradecenyl CoA + H+ + Nicotinamide adenine dinucleotide - reduced  (cytosol)
   Genes: PP_2214 or PP_2136

110. acetyl CoA C acyltransferase cis dodedec 3 enoyl CoA C121d3, EC 2.3.1.16
   3 oxo 5Z tetradecenyl CoA + Coenzyme A => Acetyl-CoA + Cis dodedec 3 enoyl CoAdodedecenoyl CoA n C121d3CoA  (cytosol)
   Genes: PP_2137 or PP_2215

111. dodecenyl coa cis trans isomerization cis dodec 3 enoyl CoA, EC 5.3.3.8
   Cis dodedec 3 enoyl CoAdodedecenoyl CoA n C121d3CoA => Trans-Dodec-2-enoyl-CoA  (cytosol)
   Genes: PP_2136

112. 3 hydroxyacyl CoA dehydrogenase 3 oxo 6Z octadecenyl CoA, EC 1.1.1.35
   S 3 hydroxy 6Z octadecenyl CoA + Nicotinamide adenine dinucleotide => 3 oxo 6Z octadecenyl CoA + H+ + Nicotinamide adenine dinucleotide - reduced  (cytosol)
   Genes: PP_2214 or PP_2136

113. acetyl CoA C acyltransferase cis hexadec 4 enoyl CoA, EC 2.3.1.16
   3 oxo 6Z octadecenyl CoA + Coenzyme A => Acetyl-CoA + Cis hexadec 4 enoyl CoA  (cytosol)
   Genes: PP_2137 or PP_2215

114. 3 hydroxyacyl CoA dehydrogenase 3 oxo 4Z hexadecenyl CoA, EC 1.1.1.35
   S 3 hydroxy 4Z hexadecenyl CoA + Nicotinamide adenine dinucleotide => 3 oxo 4Z hexadecenyl CoA + H+ + Nicotinamide adenine dinucleotide - reduced  (cytosol)
   Genes: PP_2214 or PP_2136

115. acetyl CoA C acyltransferase cis tetradec 2 enoyl CoA, EC 2.3.1.16
   3 oxo 4Z hexadecenyl CoA + Coenzyme A => Acetyl-CoA + Cis tetradec 2 enoyl CoATetradecenoyl CoA n C141 2Z CoA  (cytosol)
   Genes: PP_2137 or PP_2215

116. cis trans enoyl CoA isomerase cis tetradec 2 enoyl CoA
   Cis tetradec 2 enoyl CoATetradecenoyl CoA n C141 2Z CoA <=> Trans-Tetradec-2-enoyl-CoA  (cytosol)

117. 3 hydroxyacyl CoA dehydrogenase 3 oxo 9Z 12Z octadec dienyl CoA, EC 1.1.1.35
   S 3 hydroxy 9Z 12Z octadecedienyl CoA + Nicotinamide adenine dinucleotide => 3 oxo 9Z 12Z octadec dienyl CoA + H+ + Nicotinamide adenine dinucleotide - reduced  (cytosol)
   Genes: PP_2214 or PP_2136

118. acetyl CoA C acyltransferase cis cis hexadec 7 10 dienoyl CoA, EC 2.3.1.16
   3 oxo 9Z 12Z octadec dienyl CoA + Coenzyme A => Acetyl-CoA + Cis cis hexadec 7 10 dienoyl CoA  (cytosol)
   Genes: PP_2137 or PP_2215

119. 3 hydroxyacyl CoA dehydrogenase 3 oxo 7Z 10Z hexadec dienyl CoA, EC 1.1.1.35
   3-hydroxy-(7Z,10Z)-hexadecadienoyl-CoA + Nicotinamide adenine dinucleotide => 3-oxo-(7Z,10Z)-hexadecadienoyl-CoA + H+ + Nicotinamide adenine dinucleotide - reduced  (cytosol)
   Genes: PP_2214 or PP_2136

120. acetyl CoA C acyltransferase cis cis tetradec 5 8 dienoyl CoA, EC 2.3.1.16
   3-oxo-(7Z,10Z)-hexadecadienoyl-CoA + Coenzyme A => Acetyl-CoA + Cis cis tetradec 5 8 dienoyl CoA  (cytosol)
   Genes: PP_2137 or PP_2215

121. 3 hydroxyacyl CoA dehydrogenase 3 oxo 5Z 8Z tetradec dienyl CoA, EC 1.1.1.35
   S 3 hydroxy 5Z 8Z tetradecedienyl CoA + Nicotinamide adenine dinucleotide => 3 oxo 5Z 8Z tetradec dienyl CoA + H+ + Nicotinamide adenine dinucleotide - reduced  (cytosol)
   Genes: PP_2214 or PP_2136

122. acetyl CoA C acyltransferase cis cis dodedec 3 6 dienoyl CoA, EC 2.3.1.16
   3 oxo 5Z 8Z tetradec dienyl CoA + Coenzyme A => Acetyl-CoA + Cis cis dodedec 3 6 dienoyl CoA  (cytosol)
   Genes: PP_2137 or PP_2215

123. cis trans isomerization cis trans isomerization 3Z 6Z dodec dienoyl CoA, EC 5.3.3.8
   Cis cis dodedec 3 6 dienoyl CoA => Trans cis dodedec 2 6 dienoyl CoA  (cytosol)
   Genes: PP_2136

124. 3 hydroxyacyl CoA dehydrogenase 3 oxo 6Z dodedecenyl CoA, EC 1.1.1.35
   S 3 hydroxy 6Z dodedecenyl CoA + Nicotinamide adenine dinucleotide => 3 oxo 6Z dodedecenyl CoA + H+ + Nicotinamide adenine dinucleotide - reduced  (cytosol)
   Genes: PP_2214 or PP_2136

125. acetyl CoA C acyltransferase 4 cis decenoyl CoA, EC 2.3.1.16
   3 oxo 6Z dodedecenyl CoA + Coenzyme A => Acetyl-CoA + 4 cis decenoyl CoA  (cytosol)
   Genes: PP_2137 or PP_2215

126. 3 hydroxyacyl CoA dehydrogenase 3 oxo 4Z decenyl CoA, EC 1.1.1.35
   3 Hydroxy 4Z decenoyl CoA + Nicotinamide adenine dinucleotide => 3 oxo 4Z decenoyl CoA + H+ + Nicotinamide adenine dinucleotide - reduced  (cytosol)
   Genes: PP_2214 or PP_2136

127. triacylglycerol lipase extracellular hexadecanoate, EC 3.1.1.23
   H2O + Triacylglycerol hexadecanoate => 1,2-Diacyl-sn-glycerol (dihexadecanoyl, n-C16:0) + H+ + Hexadecanoate (n-C16:0)  (extracellular space)
   Genes: PP_4854

128. Diacyl sn glycerol lipase extracellular hexadecanoate, EC 3.1.1.3
   1,2-Diacyl-sn-glycerol (dihexadecanoyl, n-C16:0) + H2O => 1 Acyl sn glycerol hexadecanoate + H+ + Hexadecanoate (n-C16:0)  (extracellular space)
   Genes: PP_4854

129. acylglycerol lipase extracellular hexadecanoate, EC 3.1.1.23
   1 Acyl sn glycerol hexadecanoate + H2O => Glycerol + H+ + Hexadecanoate (n-C16:0)  (extracellular space)
   Genes: PP_4854

130. triacylglycerol lipase extracellular octadecanoate, EC 3.1.1.23
   H2O + Triacylglycerol octadecanoate => 1,2-Diacyl-sn-glycerol (dioctadecanoyl, n-C18:0) + H+ + Octadecanoate (n-C18:0)  (extracellular space)
   Genes: PP_4854

131. Diacyl sn glycerol lipase extracellular octadecanoate, EC 3.1.1.3
   1,2-Diacyl-sn-glycerol (dioctadecanoyl, n-C18:0) + H2O => 1 Acyl sn glycerol octadecanoate + H+ + Octadecanoate (n-C18:0)  (extracellular space)
   Genes: PP_4854

132. acylglycerol lipase extracellular octadecanoate, EC 3.1.1.23
   1 Acyl sn glycerol octadecanoate + H2O => Glycerol + H+ + Octadecanoate (n-C18:0)  (extracellular space)
   Genes: PP_4854

133. triacylglycerol lipase extracellular nC181d9, EC 3.1.1.23
   H2O + Triacylglycerol nC181d9 => 1 2 Diacyl sn glycerol nC181d9 + H+ + Octadecenoate (n-C18:1)  (extracellular space)
   Genes: PP_4854

134. Diacyl sn glycerol lipase extracellular nC181d9, EC 3.1.1.3
   1 2 Diacyl sn glycerol nC181d9 + H2O => 1 Acyl sn glycerol nC181d9 + H+ + Octadecenoate (n-C18:1)  (extracellular space)
   Genes: PP_4854

135. acylglycerol lipase extracellular nC181d9, EC 3.1.1.23
   1 Acyl sn glycerol nC181d9 + H2O => Glycerol + H+ + Octadecenoate (n-C18:1)  (extracellular space)
   Genes: PP_4854

136. triacylglycerol lipase extracellular nC181d9d12, EC 3.1.1.23
   H2O + Triacylglycerol nC182d9d12 => 1 2 Diacyl sn glycerol nC182d9d12 + H+ + Linoleic acid (all cis C18:2) n-6  (extracellular space)
   Genes: PP_4854

137. Diacyl sn glycerol lipase extracellular nC181d9d12, EC 3.1.1.3
   1 2 Diacyl sn glycerol nC182d9d12 + H2O => 1 Acyl sn glycerol nC182d9d12 + H+ + Linoleic acid (all cis C18:2) n-6  (extracellular space)
   Genes: PP_4854

138. acylglycerol lipase extracellular nC181d9d12, EC 3.1.1.23
   1 Acyl sn glycerol nC182d9d12 + H2O => Glycerol + H+ + Linoleic acid (all cis C18:2) n-6  (extracellular space)
   Genes: PP_4854

139. 3R_3_Hydroxypentanoyl_CoA reductase
   3-Hydroxypentoyl-CoA + Nicotinamide adenine dinucleotide phosphate => 3 Oxopentanoyl CoA + H+ + Nicotinamide adenine dinucleotide phosphate - reduced  (cytosol)
   Genes: PP_2136

140. 3_Oxopentanoyl_CoA thiolase
   3 Oxopentanoyl CoA + Coenzyme A => Acetyl-CoA + Propanoyl-CoA  (cytosol)
   Genes: PP_2137